Cholesterol metabolism in Streptococcus mutans SA38
Subsystem of AGORA2 Streptococcus mutans SA38, a genome-scale metabolic model of Streptococcus mutans SA38, version 2.01. It holds 4 reactions and 3 genes.

1. Dimethylallyltranstransferase, EC 2.5.1.1
   Dimethylallyl diphosphate + Isopentenyl diphosphate -> Geranyl diphosphate + Diphosphate  (cytosol)
   Genes: unknown genes and SMU103_RS01495 and unknown gene

2. Geranyltranstransferase, EC 2.5.1.10
   Geranyl diphosphate + Isopentenyl diphosphate -> Farnesyl diphosphate + Diphosphate  (cytosol)
   Genes: (unknown gene and SMU103_RS01495 and unknown genes or SMU103_RS01495

3. Farnesyltranstransferase (Trans, Trans, Cis-Geranylgeranyl Diphosphate-Generating), EC 2.5.1.-
   Farnesyl diphosphate + Isopentenyl diphosphate -> Diphosphate + trans,trans,cis-Geranylgeranyl diphosphate  (cytosol)
   Genes: SMU103_RS01240

4. Squalene epoxidase (nad[c])
   H+ + NADH + O2 + squalene -> (S)-2,3-epoxysqualene + H2O + NAD+  (cytosol)
   Genes: WP_002265388.1

Genes: SMU103_RS01495, SMU103_RS01240, WP_002265388.1